Pathway: Arginine and proline metabolism - Burkholderia sp. PAMC 28687
KEGG pathway bui00330
Organism: Burkholderia sp. PAMC 28687 (Prokaryotes > Bacteria > Betaproteobacteria > Burkholderia)
Projected from a reference pathway through KEGG orthologs, so not all of it need apply to this organism.
Class: Metabolism > Amino acid metabolism

Arginine succinyltransferase pathway, arginine => glutamate (module M00879, complete in this genome)
(1) L-Arginine => N2-Succinyl-L-arginine. Succinyl-CoA + L-Arginine <=> CoA + N2-Succinyl-L-arginine (R00832, EC 2.3.1.109). Catalysed by arginine N-succinyltransferase: AX768_09500, AX768_09505.
(2) N2-Succinyl-L-arginine => N2-Succinyl-L-ornithine. N2-Succinyl-L-arginine + 2 H2O <=> N2-Succinyl-L-ornithine + CO2 + 2 Ammonia (R04189, EC 3.5.3.23). Catalysed by succinylarginine dihydrolase: AX768_09490.
(3) N2-Succinyl-L-ornithine => N-Succinyl-L-glutamate 5-semialdehyde. N2-Succinyl-L-ornithine + 2-Oxoglutarate <=> N-Succinyl-L-glutamate 5-semialdehyde + L-Glutamate (R04217, EC 2.6.1.81). Catalysed by succinylornithine aminotransferase: AX768_09510.
(4) N-Succinyl-L-glutamate 5-semialdehyde => N-Succinyl-L-glutamate. N-Succinyl-L-glutamate 5-semialdehyde + NAD+ + H2O <=> N-Succinyl-L-glutamate + NADH + H+ (R05049, EC 1.2.1.71). Catalysed by succinylglutamic semialdehyde dehydrogenase: astD (AX768_09495).
(5) N-Succinyl-L-glutamate => L-Glutamate. N-Succinyl-L-glutamate + H2O <=> L-Glutamate + Succinate (R00411, EC 3.5.1.96). Catalysed by succinylglutamate desuccinylase: AX768_09485.

Polyamine biosynthesis, arginine => agmatine => putrescine => spermidine (module M00133, partly present)
(1) L-Arginine => Agmatine. L-Arginine <=> Agmatine + CO2 (R00566, EC 4.1.1.19). Catalysed by arginine decarboxylase: AX768_03420.
(2) Agmatine => Putrescine. Agmatine + H2O <=> Putrescine + Urea (R01157, EC 3.5.3.11). Catalysed by agmatinase: AX768_15905.
(3) New starting compound: S-Adenosyl-L-methionine => S-Adenosylmethioninamine. Reaction R00178. No gene is listed for this step.
(4) S-Adenosylmethioninamine + Putrescine => Spermidine. S-Adenosylmethioninamine + Putrescine <=> 5'-Methylthioadenosine + Spermidine (R01920, EC 2.5.1.16). Catalysed by spermidine synthase: AX768_14795.

Proline biosynthesis, glutamate => proline (module M00015, partly present)
(1) L-Glutamate => L-Glutamyl 5-phosphate. Reaction R00239. No gene is listed for this step.
(2) L-Glutamyl 5-phosphate => L-Glutamate 5-semialdehyde. L-Glutamate 5-semialdehyde + Orthophosphate + NADP+ <=> L-Glutamyl 5-phosphate + NADPH + H+ (R03313, EC 1.2.1.41). Catalysed by glutamate-5-semialdehyde dehydrogenase: AX768_01685.
(3) L-Glutamate 5-semialdehyde <=> (S)-1-Pyrroline-5-carboxylate. L-Glutamate 5-semialdehyde <=> (S)-1-Pyrroline-5-carboxylate + H2O (R03314). Non-enzymatic.
(4) (S)-1-Pyrroline-5-carboxylate <=> L-Proline. L-Proline + NADP+ <=> (S)-1-Pyrroline-5-carboxylate + NADPH + H+ (R01251, EC 1.5.1.2). Catalysed by pyrroline-5-carboxylate reductase: AX768_01440.

Further reactions
- N4-Acetylaminobutanal => 4-Acetamidobutanoate. N4-Acetylaminobutanal + NAD+ + H2O <=> 4-Acetamidobutanoate + NADH + H+ (R05050, EC 1.2.1.3). Catalysed by aldehyde dehydrogenase (NAD+): AX768_11420, AX768_16900, AX768_20750, AX768_20835, AX768_27445.
- gamma-L-Glutamylputrescine => gamma-Glutamyl-gamma-aminobutyraldehyde. gamma-L-Glutamylputrescine + H2O + Oxygen <=> gamma-Glutamyl-gamma-aminobutyraldehyde + Ammonia + Hydrogen peroxide (R07415, EC 1.4.3.-). Catalysed by gamma-glutamylputrescine oxidase: AX768_20765.
- (S)-1-Pyrroline-5-carboxylate <=> L-Proline. L-Proline + NAD+ <=> (S)-1-Pyrroline-5-carboxylate + NADH + H+ (R01248, EC 1.5.1.2). Catalysed by pyrroline-5-carboxylate reductase: AX768_01440.
- L-Ornithine => Putrescine. L-Ornithine <=> Putrescine + CO2 (R00670, EC 4.1.1.17). Catalysed by ornithine decarboxylase: AX768_20225.
- 4-Guanidinobutanamide => 4-Guanidinobutanoate. 4-Guanidinobutanamide + H2O <=> 4-Guanidinobutanoate + Ammonia (R03180, EC 3.5.1.4). Catalysed by amidase: AX768_22475, AX768_26270.
- 4-Guanidinobutanoate <=> 4-Aminobutanoate. 4-Guanidinobutanoate + H2O <=> 4-Aminobutanoate + Urea (R01990, EC 3.5.3.7). Catalysed by guanidinobutyrase: AX768_27690.
- Octopine => L-Arginine. Octopine + H2O + Acceptor <=> L-Arginine + Pyruvate + Reduced acceptor (R12707). Catalysed by octopine oxidase subunit A: AX768_16330; octopine oxidase subunit B: AX768_16340.
- L-Arginine => 5-Guanidino-2-oxopentanoate. L-Arginine + Pyruvate <=> 5-Guanidino-2-oxopentanoate + L-Alanine (R08197, EC 2.6.1.84). Catalysed by arginine:pyruvate transaminase: AX768_17330.
- 4-Aminobutyraldehyde => 4-Aminobutanoate. 4-Aminobutyraldehyde + NADP+ + H2O <=> 4-Aminobutanoate + NADPH + H+ (R01986, EC 1.2.1.3). Catalysed by aldehyde dehydrogenase (NAD+): AX768_11420, AX768_16900, AX768_20750, AX768_20835, AX768_27445.
- 4-Aminobutyraldehyde => 4-Aminobutanoate. 4-Aminobutyraldehyde + NAD+ + H2O <=> 4-Aminobutanoate + NADH + H+ (R02549, EC 1.2.1.3). Catalysed by aldehyde dehydrogenase (NAD+): AX768_11420, AX768_16900, AX768_20750, AX768_20835, AX768_27445.
- Putrescine => N-Acetylputrescine. Acetyl-CoA + Putrescine <=> CoA + N-Acetylputrescine (R01154, EC 2.3.1.57). Catalysed by diamine N-acetyltransferase: AX768_16215.
- Creatinine => N-Methylhydantoin. Creatinine + H2O <=> N-Methylhydantoin + Ammonia (R02922, EC 3.5.4.21). Catalysed by cytosine/creatinine deaminase: AX768_05065.
- L-1-Pyrroline-3-hydroxy-5-carboxylate => Hydroxyproline. Hydroxyproline + NAD+ <=> L-1-Pyrroline-3-hydroxy-5-carboxylate + NADH + H+ (R03291, EC 1.5.1.2). Catalysed by pyrroline-5-carboxylate reductase: AX768_01440.
- L-1-Pyrroline-3-hydroxy-5-carboxylate => Hydroxyproline. Hydroxyproline + NADP+ <=> L-1-Pyrroline-3-hydroxy-5-carboxylate + NADPH + H+ (R03293, EC 1.5.1.2). Catalysed by pyrroline-5-carboxylate reductase: AX768_01440.
- L-Proline <=> D-Proline (R01255, EC 5.1.1.4). Catalysed by proline racemase: AX768_21120.
- 1-Pyrroline-2-carboxylate => L-Proline. L-Proline + NAD+ <=> 1-Pyrroline-2-carboxylate + NADH + H+ (R01246, EC 1.5.1.1). Catalysed by 1-piperideine-2-carboxylate/1-pyrroline-2-carboxylate reductase [NAD(P)H]: AX768_21115.
- 1-Pyrroline-2-carboxylate => L-Proline. L-Proline + NADP+ <=> 1-Pyrroline-2-carboxylate + NADPH + H+ (R01249, EC 1.5.1.1). Catalysed by 1-piperideine-2-carboxylate/1-pyrroline-2-carboxylate reductase [NAD(P)H]: AX768_21115.
- Peptide => L-Proline. Peptide + H2O <=> L-Proline + Peptide (R00135, EC 3.4.11.5). Catalysed by proline iminopeptidase: AX768_24275.

Modules complete in this genome
- Arginine succinyltransferase pathway, arginine => glutamate (M00879)
